Path2Models BMID000000141909: Xylene degradation
Organism: Psychromonas ingrahamii (strain 37)
4 reactions and 4 genes.
The model assigns no subsystems; reactions are grouped by the KEGG pathway of their KEGG reaction, so a group may be only a fragment of its pathway. Arrows are two-way because the pipeline did not curate directions.

1. acetaldehyde:NAD+ oxidoreductase (CoA-acetylating), EC 1.2.1.10
   H(+) + NADH(2-) + acetyl-CoA(4-) <-> CoA + acetaldehyde + NAD(+)  (intracellular)
   Genes: Ping_3315 or MetaCyc_GJBJ_684_MONOMER or MetaCyc_GJBJ_2214_MONOMER

2. R05247, EC 1.13.11.-, 1.14.12.-
   H(+) + NADH(2-) + dioxygen + p-cumate <-> cis-5,6-dihydroxy-4-isopropylcyclohexa-1,3-dienecarboxylate + NAD(+)  (intracellular)
   Genes: Ping_1502

3. R05297, EC 4.2.1.132, 4.2.1.80
   2-Hydroxy-cis-hex-2,4-dienoate + H2O <-> 4-hydroxy-2-oxohexanoate  (intracellular)

4. R05298, EC 4.1.3.-, 4.1.3.39
   pyruvate + propanal <-> 4-hydroxy-2-oxohexanoate  (intracellular)